Cell cycle - yeast in Saccharomyces cerevisiae S288C
Subsystem of ecYeastGEM_Osm (SysBioChalmers/workshops), a genome-scale metabolic model of Saccharomyces cerevisiae S288C. It holds 5 reactions and 4 genes.

- FMN + H2O => pmet_r_0116 in the extracellular. acid phosphatase (secreted) (arm), encoded by PHO5 [YBR093C] or PHO11 [YAR071W] or PHO3 [YBR092C] or PHO12 [YHR215W].
- pmet_r_0116 [extracellular] + 2.9899e-07 prot_P00635 [cytoplasm] => phosphate [extracellular] + riboflavin [extracellular]. acid phosphatase (secreted) (No1), encoded by PHO5 [YBR093C].
- pmet_r_0116 [extracellular] + 2.9899e-07 prot_P35842 [cytoplasm] => phosphate [extracellular] + riboflavin [extracellular]. acid phosphatase (secreted) (No2), encoded by PHO11 [YAR071W].
- pmet_r_0116 [extracellular] + 2.9899e-07 prot_P24031 [cytoplasm] => phosphate [extracellular] + riboflavin [extracellular]. acid phosphatase (secreted) (No3), encoded by PHO3 [YBR092C].
- pmet_r_0116 [extracellular] + 2.9899e-07 prot_P38693 [cytoplasm] => phosphate [extracellular] + riboflavin [extracellular]. acid phosphatase (secreted) (No4), encoded by PHO12 [YHR215W].

Genes: PHO5, PHO11, PHO3, PHO12